One subsystem of AGORA2 Cutibacterium acnes HL046PA1, a genome-scale metabolic model of Cutibacterium acnes HL046PA1, version 2.01: 11 reactions and 18 genes.

reaction | equation | compartment | EC | gene rule | PMID
2-Hydroxybutyrate:NAD+ Oxidoreductase | 2-Hydroxybutyrate + NAD+ <=> 2-Oxobutanoate + H+ + NADH | cytosol | 1.1.1.27 | HMPREF9592_RS03565 or WP_002515491.1 or HMPREF9592_RS10420 or HMPREF9592_RS08600 | -
Acetoacetyl Coenzyme A:Acetate Coa-Transferase | Acetoacetate + ATP + CoA => Acetoacetyl-CoA + AMP + Diphosphate | cytosol | 6.2.1.16 | (HMPREF9592_RS00110 or HMPREF9592_RS10900 or HMPREF9592_RS01925) and unknown gene | -
ATP:branched-chain-fatty-acid 1-phosphotransferase | ATP + H+ + Isobutyrate, 2-Methylpropanoate <=> 2-Methylpropanoyl phosphate + ADP | cytosol | - | WP_002545740.1 | -
Methylmalonyl-CoA mutase | Succinyl-CoA <=> (R)-methylmalonyl-CoA(5-) | cytosol | 5.4.99.2 | WP_002515157.1 or HMPREF9592_RS02260 | -
methylmalonyl-CoA epimerase | (R)-methylmalonyl-CoA(5-) <=> (S)-methylmalonyl-CoA(5-) | cytosol | 5.1.99.1 | WP_002513611.1 | -
S 2 Methyl 3 oxopropanoyl CoA pyruvate carboxyltransferase | (S)-methylmalonyl-CoA(5-) + Pyruvate <=> Oxaloacetate + Propanoyl-CoA | cytosol | - | HMPREF9592_RS04085 or WP_002517819.1 | -
Malonyl CoA pyruvate carboxytransferase | Malonyl-CoA + Pyruvate <=> Acetyl-CoA + Oxaloacetate | cytosol | - | HMPREF9592_RS04085 or WP_002517819.1 | -
Phosphate acetyltransferase | phosphate + Propanoyl-CoA => CoA + Propanoyl phosphate | cytosol | 2.3.1.8 | - | -
Propionate kinase | ADP + Propanoyl phosphate <=> ATP + Propionate | cytosol | 2.7.2.1 | - | -
Acetate Coenzyme A Ligase (ADP-Forming) | ATP + CoA + Propionate => ADP + phosphate + Propanoyl-CoA | cytosol | 6.2.1.13 | unknown gene and (HMPREF9592_RS03675 or HMPREF9592_RS03670 or HMPREF9592_RS12535) | -
3-Oxopropanoate:NADP+ oxidoreductase (decarboxylating, CoA-acetylating) | CoA + 3-oxopropanoate + NADP+ <=> H+ + Malonyl-CoA + NADPH | cytosol | - | WP_002517116.1 or HMPREF9592_RS07175 | -

Subsystem: Propanoate metabolism